One subsystem of Model Exported from COBRA Toolbox (emilpaulitz/PCM), a genome-scale metabolic model of an organism or community that the file does not name: 4 reactions and 2 genes.

1. isopentenyl-diphosphate Delta3-Delta2-isomerase, EC 5.3.3.2
   [PR0101] Isopentenyl_diphosphate + 0.000255481 prot_G00764 → Dimethylallyl_diphosphate  (chloroplast)
   Genes: ATZin9_3G11880

2. isopentenyl-diphosphate Delta3-Delta2-isomerase (reversible), EC 5.3.3.2
   Dimethylallyl_diphosphate + 0.000255481 prot_G00764 → [PR0101] Isopentenyl_diphosphate  (chloroplast)
   Genes: ATZin9_3G11880

3. isopentenyl-diphosphate Delta3-Delta2-isomerase, EC 5.3.3.2
   [PR0101] Isopentenyl_diphosphate + 0.000259448 prot_G01444 → Dimethylallyl_diphosphate  (chloroplast)
   Genes: ATZin9_5G24110

4. isopentenyl-diphosphate Delta3-Delta2-isomerase (reversible), EC 5.3.3.2
   Dimethylallyl_diphosphate + 0.000259448 prot_G01444 → [PR0101] Isopentenyl_diphosphate  (chloroplast)
   Genes: ATZin9_5G24110

Subsystem: MetaCyc:mevalonate pathway I (eukaryotes and bacteria)